One subsystem of 262728.6 (emmamglass/PATHGENN), a genome-scale metabolic model of Haemophilus influenzae R2866: 20 reactions and 3 genes.
The model file names no subsystems; reactions are grouped by the subsystem or pathway that their identifiers have in BiGG, VMH, KEGG or MetaCyc, so a group may be only a fragment of its pathway.
The model names genes by KEGG entries, such as cmp:Cha6605_2176. These are probably homologs, not this organism's own genes.

- GSH + 2,3-Epoxyaflatoxin B1 <-> Aflatoxin B1exo-8,9-epoxide-GSH in the cytosol. glutathione-S-transferase (EC 2.5.1.18), encoded by cmp:Cha6605_2176 or hiz:R2866_0486.
- 2,2-Dichlorooxirane + GSH <-> 2-(S-Glutathionyl)acetyl chloride + H+ + Cl- in the cytosol. 1,1-Dichloroethylene-Epoxide:Glutathione S-(Chloroepoxyethyl)Transferase [2-(S-Glutathionyl)Acetyl-Chloride-Forming] (EC 2.5.1.18), encoded by cmp:Cha6605_2176 or hiz:R2866_0486.
- TCE + GSH <-> DCVG + H+ + Cl- in the cytosol. Trichloroethene:Glutathione S-(1,2-Dichlorovinyl)Transferase (EC 2.5.1.18), encoded by cmp:Cha6605_2176 or hiz:R2866_0486.
- GSH + 2-(S-Glutathionyl)acetyl chloride <-> 2-(S-Glutathionyl)acetyl glutathione + H+ + Cl- in the cytosol. 2-(S-Glutathionyl)Acetyl-Chloride:Glutathione 2-(S-Glutathionyl)Acetyltransferase (EC 2.5.1.18), encoded by cmp:Cha6605_2176 or hiz:R2866_0486.
- Chloroacetyl chloride + GSH <-> S-(2-Chloroacetyl)glutathione + H+ + Cl- in the cytosol. Chloroacetyl-Chloride:Glutathione S-Chloroacetyltransferase (EC 2.5.1.18), encoded by cmp:Cha6605_2176 or hiz:R2866_0486.
- 1-Nitronaphthalene-5,6-oxide + GSH <-> 1-Nitro-5-hydroxy-6-glutathionyl-5,6-dihydronaphthalene in the cytosol. 1-Nitro-5-Hydroxy-6-Glutathionyl-5,6-Dihydronaphthalene Glutathione-Lyase (Epoxide-Forming) (EC 2.5.1.18), encoded by cmp:Cha6605_2176 or hiz:R2866_0486.
- 1-Nitronaphthalene-7,8-oxide + GSH <-> 1-Nitro-7-hydroxy-8-glutathionyl-7,8-dihydronaphthalene in the cytosol. 1-Nitro-7-Hydroxy-8-Glutathionyl-7,8-Dihydronaphthalene Glutathione-Lyase (Epoxide-Forming) (EC 2.5.1.18), encoded by cmp:Cha6605_2176 or hiz:R2866_0486.
- Bromobenzene-2,3-oxide + GSH <-> 2,3-Dihydro-2-S-glutathionyl-3-hydroxy bromobenzene in the cytosol. 2,3-Dihydro-2-S-Glutathionyl-3-Hydroxy Bromobenzene Glutathione-Lyase (Epoxide-Forming) (EC 2.5.1.18), encoded by cmp:Cha6605_2176 or hiz:R2866_0486.
- Benzo[a]pyrene-cis-7,8-dihydrodiol + GSH <-> 7,8-Dihydro-7-hydroxy-8-S-glutathionyl-benzo[a]pyrene + H2O in the cytosol. 7,8-dihydro-7-hydroxy-8-S-glutathionyl-benzo[a]pyrene hydrolase (EC 2.5.1.18), encoded by cmp:Cha6605_2176 or hiz:R2866_0486.
- (1S,2R)-Naphthalene epoxide + GSH <-> (1S)-Hydroxy-(2S)-glutathionyl-1,2-dihydronaphthalene in the cytosol. (1S)-Hydroxy-(2S)-Glutathionyl-1,2-Dihydronaphthalene Glutathione-Lyase (Epoxide-Forming) (EC 2.5.1.18), encoded by cmp:Cha6605_2176 or hiz:R2866_0486.
- 2,2-Dichloroacetaldehyde + GSH <-> S-(2,2-Dichloro-1-hydroxy)ethyl glutathione in the cytosol. S-(2,2-Dichloro-1-Hydroxy)Ethyl-Glutathione 2,2-Dichloroacetaldehyde-Lyase (Glutathione-Forming) (EC 2.5.1.18), encoded by cmp:Cha6605_2176 or hiz:R2866_0486.
- Benzo[a]pyrene-4,5-oxide + GSH <-> 4,5-Dihydro-4-hydroxy-5-S-glutathionyl-benzo[a]pyrene in the cytosol. 4,5-Dihydro-4-Hydroxy-5-S-Glutathionyl-Benzo[A]Pyrene Glutathione-Lyase (Epoxide-Forming) (EC 2.5.1.18), encoded by cmp:Cha6605_2176 or hiz:R2866_0486.
- 2-Bromoacetaldehyde + GSH <-> HBr + S-(Formylmethyl)glutathione + H+ in the cytosol. 2-Bromoacetaldehyde:Glutathione S-(Formylmethyl)Transferase (EC 2.5.1.18), encoded by cmp:Cha6605_2176 or hiz:R2866_0486.
- 1,2-Dibromoethane + GSH <-> Glutathione episulfonium ion + H+ + 2 HBr in the cytosol. 1,2-Dibromoethane:Glutathione Ethylenetransferase (EC 2.5.1.18), encoded by cmp:Cha6605_2176 or hiz:R2866_0486.
- GSH + (1S,2R)-Naphthalene epoxide <-> (1R)-Glutathionyl-(2R)-hydroxy-1,2-dihydronaphthalene in the cytosol. (1R)-Glutathionyl-(2R)-Hydroxy-1,2-Dihydronaphthalene Glutathione-Lyase (Epoxide-Forming) (EC 2.5.1.18), encoded by cmp:Cha6605_2176 or hiz:R2866_0486.
- Bromobenzene-3,4-oxide + GSH <-> 3,4-Dihydro-3-hydroxy-4-S-glutathionyl bromobenzene in the cytosol. 3,4-Dihydro-3-Hydroxy-4-S-Glutathionyl Bromobenzene Glutathione-Lyase (Epoxide-Forming) (EC 2.5.1.18), encoded by cmp:Cha6605_2176 or hiz:R2866_0486.
- GSH + 1-Nitronaphthalene-5,6-oxide <-> 1-Nitro-5-glutathionyl-6-hydroxy-5,6-dihydronaphthalene in the cytosol. 1-Nitro-5-Glutathionyl-6-Hydroxy-5,6-Dihydronaphthalene Glutathione-Lyase (Epoxide-Forming) (EC 2.5.1.18), encoded by cmp:Cha6605_2176 or hiz:R2866_0486.
- (1R,2S)-Naphthalene epoxide + GSH <-> (1R)-Hydroxy-(2R)-glutathionyl-1,2-dihydronaphthalene in the cytosol. (1R)-Hydroxy-(2R)-Glutathionyl-1,2-Dihydronaphthalene Glutathione-Lyase (Epoxide-Forming) (EC 2.5.1.18), encoded by cmp:Cha6605_2176 or hiz:R2866_0486.
- GSH + 1-Nitronaphthalene-7,8-oxide <-> 1-Nitro-7-glutathionyl-8-hydroxy-7,8-dihydronaphthalene in the cytosol. 1-Nitro-7-Glutathionyl-8-Hydroxy-7,8-Dihydronaphthalene Glutathione-Lyase (Epoxide-Forming) (EC 2.5.1.18), encoded by cmp:Cha6605_2176 or hiz:R2866_0486.
- Chloral hydrate + NADH + H+ <-> Trichloroethanol + H2O + NAD in the cytosol. Trichloroethanol:NAD+ oxidoreductase (EC 1.1.1.1), encoded by hiz:R2866_0404.

Genes: cmp:Cha6605_2176, hiz:R2866_0486, hiz:R2866_0404

Subsystem: Metabolism of xenobiotics by cytochrome P450